Path2Models BMID000000142492: Tyrosine metabolism
Organism: Mycobacterium smegmatis (strain ATCC 700084 / mc(2)155)
16 reactions and 23 genes.
The model assigns no subsystems; reactions are grouped by the KEGG pathway of their KEGG reaction, so a group may be only a fragment of its pathway. Arrows are two-way because the pipeline did not curate directions.

- 2 H(+) + succinate(2-) + NADPH <=> 4-oxobutanoate + H2O + NADP(+) in the intracellular. Succinate-semialdehyde:NADP+ oxidoreductase (EC 1.2.1.16, 1.2.1.79), encoded by MSMEI_0567 or MSMEI_2428 or MSMEI_5386 or MSMEI_5752 or MSMEI_6284 or MSMEI_6521.
- 2 H(+) + NADH(2-) + succinate(2-) <=> 4-oxobutanoate + H2O + NAD(+) in the intracellular. Succinate-semialdehyde:NAD+ oxidoreductase (EC 1.2.1.16, 1.2.1.24), encoded by MSMEI_0567 or MSMEI_2428 or MSMEI_5386 or MSMEI_5752 or MSMEI_6284 or MSMEI_6521.
- 3,4-dihydroxyphenylethyleneglycol + NAD(+) <=> H(+) + NADH(2-) + 3,4-dihydroxymandelaldehyde in the intracellular. 3,4-dihydroxyphenylethyleneglycol:NAD+ oxidoreductase (EC 1.1.1.1), encoded by MSMEI_0210 or MSMEI_1933 or MSMEI_3308 or MSMEI_3530 or MSMEI_3826 or MSMEI_4069 or MSMEI_5707.
- H(+) + H2O + dioxygen + noradrenaline <=> H(+) + NH4(+) + 3,4-dihydroxymandelaldehyde + hydrogen peroxide in the intracellular. 4-[(1R)-2-Amino-1-hydroxyethyl]-1,2-benzenediol:oxygen oxidoreductase(deaminating)(flavin-containing) (EC 1.4.3.4), encoded by MSMEI_1990.
- H2O + R-adrenaline + dioxygen <=> 3,4-dihydroxymandelaldehyde + hydrogen peroxide + methylammonium in the intracellular. 4-[(1R)-1-Hydroxy-2-(methylamino)ethyl]-1,2-benzenediol:oxygen oxidoreductase(deaminating)(flavin-containing) (EC 1.4.3.4), encoded by MSMEI_1990.
- H(+) + H2O + dioxygen + Metanephrine <=> H(+) + 3-methoxy-4-hydroxyphenylglycolaldehyde + hydrogen peroxide + methylammonium in the intracellular. L-Metanephrine:oxygen oxidoreductase (deaminating) (flavin-containing) (EC 1.4.3.4), encoded by MSMEI_1990.
- H2O + dioxygen + L-Normetanephrine <=> NH4(+) + 3-methoxy-4-hydroxyphenylglycolaldehyde + hydrogen peroxide in the intracellular. L-Normetanephrine:oxygen oxidoreductase (deaminating) (copper-containing) (EC 1.4.3.4), encoded by MSMEI_1990.
- H2O + dopamine + dioxygen <=> 3,4-dihydroxyphenylacetaldehyde + NH4(+) + hydrogen peroxide in the intracellular. 4-(2-Aminoethyl)-1,2-benzenediol:oxygen oxidoreductase(deaminating)(flavin-containing) (EC 1.4.3.21, 1.4.3.4, 1.4.3.6, 1.4.9.2), encoded by MSMEI_1990 or MSMEI_2467 or MSMEI_3757.
- H2O + 3-methoxytyramine + dioxygen <=> NH4(+) + hydrogen peroxide + (4-hydroxy-3-methoxyphenyl)acetaldehyde in the intracellular. 3-Methoxytyramine:oxygen oxidoreductase (deaminating) (copper-containing) (EC 1.4.3.4), encoded by MSMEI_1990.
- H2O + dioxygen + tyramine <=> NH4(+) + hydrogen peroxide + (4-hydroxyphenyl)acetaldehyde in the intracellular. Tyramine:oxygen oxidoreductase(deaminating)(flavin-containing) (EC 1.4.3.21, 1.4.3.22, 1.4.3.4, 1.4.3.6, 1.4.9.2), encoded by MSMEI_1990 or MSMEI_2467 or MSMEI_3757.
- H(+) + NADH(2-) + (4-hydroxyphenyl)acetaldehyde <=> 2-(4-hydroxyphenyl)ethanol + NAD(+) in the intracellular. 4-Hydroxyphenylethanol:NAD+ oxidoreductase (EC 1.1.1.1, 1.1.1.90), encoded by MSMEI_1988 or MSMEI_3944.
- H(+) + H2O + dioxygen + L-tyrosine zwitterion <=> H(+) + NH4(+) + 3-(4-hydroxyphenyl)pyruvate + hydrogen peroxide in the intracellular. L-Tyrosine:oxygen oxidoreductase (deaminating) (EC 1.4.3.2), encoded by MSMEI_1455 or MSMEI_3124 or MSMEI_6185.
- 2-oxoglutarate + L-tyrosine zwitterion <=> 3-(4-hydroxyphenyl)pyruvate + L-glutamate in the intracellular. L-tyrosine:2-oxoglutarate aminotransferase (EC 2.6.1.1, 2.6.1.5, 2.6.1.57, 2.6.1.9), encoded by MSMEI_1455 or MSMEI_3124 or MSMEI_6185.
- pyruvate + L-tyrosine zwitterion <=> 3-(4-hydroxyphenyl)pyruvate + L-alanine zwitterion in the intracellular. L-tyrosine:pyruvate aminotransferase (EC 2.6.1.58), encoded by MSMEI_1455 or MSMEI_3124 or MSMEI_6185.
- 4-oxobutanoate + pyruvate <=> 4-hydroxy-2-ketopimelate in the intracellular. 4-hydroxy-2-oxo-heptandioate succinate semialdehyde-lyase (pyruvate-forming) (EC 4.1.2.-, 4.1.2.n4), encoded by MSMEI_3266.
- H(+) + 4-maleylacetoacetate <=> homogentisate + dioxygen in the intracellular. Homogentisate:oxygen 1,2-oxidoreductase (decyclizing) (EC 1.13.11.5), encoded by MSMEI_2030.